8-oxo-(d)GTP detoxification I in Ectocarpus
Subsystem of 16bestgem Ectocarpus sp6 SP, a genome-scale metabolic model of Ectocarpus. It holds 3 reactions and 6 genes.

reaction | equation | compartment | EC | gene rule | PMID
RXN-11409 | GTP + 2 hydroxyl radical → 8-oxo-GTP + H2O | cytosol | - | - | -
RXN-11410 | dGTP + 2 hydroxyl radical → 8-oxo-dGTP + H2O | cytosol | - | - | -
8-oxo-dGTP diphosphohydrolase | 8-oxo-dGTP + H2O → H+ + 8-oxo-dGMP + diphosphate | cytosol | - | (Ecto_sp6_S_contig4_11361_1) or (Ecto_sp6_S_contig37_10718_1) or (Ecto_sp6_S_contig37_10798_1 and Ecto_sp6_S_contig213_6688_1) or (Ecto_sp6_S_contig36_10563_1) or (Ecto_sp6_S_contig51_13547_1) | -

Genes: Ecto_sp6_S_contig4_11361_1, Ecto_sp6_S_contig37_10718_1, Ecto_sp6_S_contig37_10798_1, Ecto_sp6_S_contig213_6688_1, Ecto_sp6_S_contig36_10563_1, Ecto_sp6_S_contig51_13547_1